Streptomycin biosynthesis in Lentilactobacillus parabuchneri
Subsystem of Lactobacillus parabuchneri strain IPLA 11122 (Tjmoutinho/Lactobacillus), a genome-scale metabolic model of Lentilactobacillus parabuchneri. It holds 4 reactions and 5 genes.
The model file names no subsystems; reactions are grouped by the subsystem or pathway that their identifiers have in BiGG, VMH, KEGG or MetaCyc, so a group may be only a fragment of its pathway.

1. dTDPglucose 4,6-hydro-lyase (rxn01997_c), EC 4.2.1.46
   dTDPglucose => H2O + dTDP-4-oxo-6-deoxy-D-glucose  (cytosol)
   Genes: 152331_._14_._peg_._2349

2. 1D-myo-Inositol 3-phosphate phosphohydrolase (rxn00883_c), EC 3.1.3.25
   H2O + Inositol 3-phosphate => Phosphate + L-Inositol  (cytosol)
   Genes: 152331_._14_._peg_._2392

3. ATP:streptomycin 6-phosphotransferase (rxn01593_c), EC 2.7.1.72
   ATP + Streptomycin <=> ADP + Streptomycin 6-phosphate  (cytosol)
   Genes: 152331_._14_._peg_._1439 or 152331_._14_._peg_._98

4. ATP:D-glucose 6-phosphotransferase (rxn00216_c), EC 2.7.1.1, 2.7.1.2
   ATP + D-Glucose <=> ADP + H+ + D-glucose-6-phosphate  (cytosol)
   Genes: 152331_._14_._peg_._2157